Folate metabolism in Lactococcus lactis subsp cremoris SK11
Subsystem of AGORA2 Lactococcus lactis subsp cremoris SK11, a genome-scale metabolic model of Lactococcus lactis subsp cremoris SK11, version 2.01. It holds 22 reactions and 13 genes.
Reactions are grouped by the subsystem they have in other AGORA2 strains.

1. 4-amino-4-deoxychorismate synthase, EC 2.6.1.85
   chorismate + L-glutamine -> 4-amino-4-deoxychorismate + L-glutamate  (cytoplasm)
   Genes: LACR_RS12800 or LACR_RS07510 or LACR_RS12805
   MetaNetX MNXR30623

2. 4-aminobenzoate synthase, EC 4.1.3.38
   4-amino-4-deoxychorismate -> 4-Aminobenzoate + H+ + Pyruvate  (cytoplasm)
   Genes: LACR_RS12805
   MetaNetX MNXR467

3. dihydropteroate synthase, EC 2.5.1.15
   2-Amino-4-hydroxy-6-hydroxymethyl-7,8-dihydropteridine + 4-Aminobenzoate -> Dihydropteroate + H2O  (cytoplasm)
   Genes: LACR_RS06120
   MetaNetX MNXR1587

4. dihydrofolate synthase, EC 6.3.2.12
   ATP + Dihydropteroate + L-glutamate -> ADP + 7,8-Dihydrofolate + H+ + phosphate  (cytoplasm)
   Genes: LACR_RS06130 and LACR_RS06130
   MetaNetX MNXR32670

5. dihydrofolate reductase, EC 1.5.1.3
   7,8-Dihydrofolate + NADP+ <-> Folate + NADPH  (cytoplasm)
   Genes: LACR_RS06090
   MetaNetX MNXR2269

6. Dihydrofolate Reductase, EC 1.5.1.3
   7,8-Dihydrofolate + H+ + NADPH <-> NADP+ + 5,6,7,8-Tetrahydrofolate  (cytoplasm)
   Genes: LACR_RS06090
   Rhea 15012; KEGG R00939; MetaNetX MNXR97401

7. TetrahydrofolateL-glutamate gamma-ligase (ADP-forming), EC 6.3.2.17
   ATP + L-glutamate + 5,6,7,8-Tetrahydrofolate -> ADP + H+ + phosphate + Tetrahydrofolyl-[Glu](2)  (cytoplasm)
   Genes: LACR_RS06130 and LACR_RS06130
   MetaNetX MNXR82872

8. Formate-Tetrahydrofolate Ligase, EC 6.3.2.17
   ATP + Formate + 5,6,7,8-Tetrahydrofolate -> 10-Formyltetrahydrofolate + ADP + phosphate  (cytoplasm)
   Genes: LACR_RS04815
   MetaNetX MNXR2319

9. Folylpolyglutamate Synthetase (10Fthf), EC 6.3.2.17
   10-Formyltetrahydrofolate + ATP + 4 L-glutamate -> 10-formyltetrahydrofolate-[Glu](5) + ADP + 3 H2O + H+ + phosphate  (cytoplasm)
   Genes: LACR_RS06130 and LACR_RS06130
   MetaNetX MNXR81305

10. Methenyltetrahydrofolate Cyclohydrolase, EC 3.5.4.9
   H2O + 5,10-Methenyltetrahydrofolate <-> 10-Formyltetrahydrofolate + H+  (cytoplasm)
   Genes: LACR_RS04815 or (LACR_RS04400 and LACR_RS04400)
   Rhea 23703; KEGG R01655; MetaNetX MNXR101748

11. dihydropteroate synthase, EC 2.5.1.15
   2-Amino-4-hydroxy-6-hydroxymethyl-7,8-dihydropteridine diphosphate + 4-Aminobenzoate -> Dihydropteroate + Diphosphate  (cytoplasm)
   Genes: LACR_RS06120
   MetaNetX MNXR69004

12. alkaline phosphatase (Dihydroneopterin), EC 3.1.3.1
   7,8-dihydroneopterin 3-triphosphate(4-) + 3 H2O -> Dihydroneopterin + 2 H+ + 3 phosphate  (cytoplasm)
   Genes: LACR_RS03575
   MetaNetX MNXR603

13. dihydroneopterin aldolase, EC 4.1.2.25
   Dihydroneopterin -> 2-Amino-4-hydroxy-6-hydroxymethyl-7,8-dihydropteridine + glycolaldehyde  (cytoplasm)
   Genes: LACR_RS06110
   MetaNetX MNXR1567

14. Meso-diaminopimelate D-dehydrogenase, EC 1.4.1.16
   meso-2,6-Diaminoheptanedioate + H2O + NADP+ <-> H+ + L-2-Amino-6-oxopimelate + NADPH + Ammonium  (cytoplasm)
   MetaNetX MNXR93769

15. Dihydroneopterin triphosphate pyrophosphatase, EC 3.6.1.-
   7,8-dihydroneopterin 3-triphosphate(4-) + H2O -> Dihydroneopterin monophosphate + H+ + Diphosphate  (cytoplasm)
   Genes: LACR_RS06125
   MetaNetX MNXR1717

16. Dihydroneopterin monophosphate dephosphorylase, EC 3.6.1.-
   Dihydroneopterin monophosphate + H2O -> Dihydroneopterin + phosphate  (cytoplasm)
   Genes: LACR_RS06125
   MetaNetX MNXR1716

17. methylenetetrahydrofolate reductase NADPH2, EC 1.5.1.20
   5-Methyltetrahydrofolate + NADP+ <-> 2 H+ + 5,10-Methylenetetrahydrofolate + NADPH  (cytoplasm)
   Genes: LACR_RS06580
   MetaNetX MNXR3645

18. Methylenetetrahydrofolate Dehydrogenase (NADP), EC 1.5.1.5
   5,10-Methylenetetrahydrofolate + NADP+ <-> 5,10-Methenyltetrahydrofolate + NADPH  (cytoplasm)
   Genes: LACR_RS04400 and LACR_RS04400
   Rhea 22815; KEGG R01220; MetaNetX MNXR101749

19. GTP 7, 8-8, 9-Dihydrolase, EC 3.5.4.16
   GTP + H2O -> Formamidopyrimidine nucleoside triphosphate  (cytoplasm)
   Genes: LACR_RS06115
   MetaNetX MNXR2834

20. Formamidopyrimidine Nucleoside Triphosphate 7, 8-8, 9-Dihydrolase, EC 3.5.4.16
   Formamidopyrimidine nucleoside triphosphate + H2O -> 2,5-Diaminopyrimidine nucleoside triphosphate + Formate + H+  (cytoplasm)
   Genes: LACR_RS06115
   MetaNetX MNXR85297

21. GTP 7, 8-8, 9-Dihydrolase, EC 3.5.4.16
   2,5-Diaminopyrimidine nucleoside triphosphate -> 2,5-Diamino-6-(5-triphosphoryl-3,4-trihydroxy-2-oxopentyl)- amino-4-oxopyrimidine  (cytoplasm)
   Genes: LACR_RS06115
   MetaNetX MNXR74388

22. 2-Amino-4-Hydroxy-6- (Erythro-1, 2, 3-Trihydroxypropyl) Dihydropteridine Triphosphate 7, 8-8, 9-Dihydrolase, EC 3.5.4.16
   7,8-dihydroneopterin 3-triphosphate(4-) + H2O -> 2,5-Diamino-6-(5-triphosphoryl-3,4-trihydroxy-2-oxopentyl)- amino-4-oxopyrimidine  (cytoplasm)
   Genes: LACR_RS06115
   MetaNetX MNXR74304

Genes: LACR_RS12805, LACR_RS12800, LACR_RS07510, LACR_RS03575, LACR_RS06090, LACR_RS06130, LACR_RS06110, LACR_RS06120, LACR_RS06125, LACR_RS04815, LACR_RS06580, LACR_RS04400, LACR_RS06115